EMBL GEMs Stenotrophomonas maltophilia K279a: genome-scale metabolic model of Stenotrophomonas maltophilia K279a
Built automatically with CarveMe from the RefSeq genome (Machado et al. 2018, PMID 30192979).

The model has 1656 reactions, 1167 metabolites and 780 genes. Metabolites by compartment: cytosol 804, periplasm 220, extracellular space 143.
The model file names no subsystems; reactions are grouped by the subsystem or pathway that their identifiers have in BiGG, VMH, KEGG or MetaCyc, so a group may be only a fragment of its pathway.

Subsystems (reactions, genes):
- Glycerophospholipid metabolism: 184, 21
- Exchange and demand reactions: 145, 0
- Transport, Inner Membrane: 142, 53
- Cofactor and Prosthetic Group Biosynthesis: 137, 117
- Cell Envelope Biosynthesis: 96, 42
- Nucleotide Salvage Pathway: 82, 59
- Transport, Outer Membrane Porin: 77, 4
- Alternate Carbon Metabolism: 76, 60
- Membrane Lipid Metabolism: 53, 31
- Transport: 49, 38
- Transport, extracellular: 39, 26
- Arginine and proline metabolism: 38, 28
- Inorganic Ion Transport and Metabolism: 31, 21
- Oxidative Phosphorylation: 30, 46
- Murein Recycling: 26, 22
- Purine and Pyrimidine Biosynthesis: 23, 22
- Transport, Outer Membrane: 21, 12
- Valine, leucine, and isoleucine metabolism: 20, 13
- Glycolysis / Gluconeogenesis: 20, 27
- Lipopolysaccharide Biosynthesis / Recycling: 20, 16
- Tyrosine, Tryptophan, and Phenylalanine Metabolism: 19, 22
- Reactions with no subsystem: 18, 11
- Histidine metabolism: 17, 18
- Lysine metabolism: 16, 8
- Methionine Metabolism: 14, 13
- Threonine and Lysine Metabolism: 13, 16
- Citric Acid Cycle: 12, 14
- Pentose phosphate pathway: 12, 11
- Pyruvate metabolism: 11, 14
- Cysteine Metabolism: 11, 14
- Folate Metabolism: 11, 10
- Murein Biosynthesis: 11, 9
- PHAs Metabolism: 10, 1
- Glycine and Serine Metabolism: 8, 9
- 4 hydroxyphenylacetate catabolism: 7, 2
- Lipids: 6, 3
- Vitamins and Cofactor Biosynthesis: 6, 4
- Alanine and Aspartate Metabolism: 6, 10
- Amino acids and related molecules: 6, 3
- Anaplerotic Reactions: 6, 7
- NAD Metabolism: 6, 4
- Tyrosine metabolism: 5, 4
- Nitrogen metabolism: 5, 5
- Methylglyoxal Metabolism: 4, 7
- Valine, leucine and isoleucine degradation: 4, 3
- Glutamate metabolism: 4, 6
- Glycolysis: 3, 3
- Fatty Acid Degradation: 3, 3
- Aromatic Compound degradation: 3, 1
- Pyrimidine metabolism: 3, 3
- Folate biosynthesis: 3, 1
- Fatty acid activation: 3, 1
- Central Metabolism: 3, 5
- Galactose metabolism: 3, 0
- Glycine, serine, alanine, and threonine metabolism: 3, 2
- Mannan Metabolism: 3, 1
- Nucleotide Metabolism: 2, 2
- Purine synthesis: 2, 1
- TCA cycle: 2, 2
- Glycerolipid metabolism: 2, 1
- Glycine, serine and threonine metabolism: 2, 2
- Alternate Carbon and Nitrogen source, Amines and Polyamines Metabolism: 2, 2
- Starch and sucrose metabolism: 2, 2
- Membrane bioenergetics: 2, 1
- Purine metabolism: 2, 0
- Riboflavin metabolism: 2, 3
- Carbohydrates and related molecules: 2, 1
- Terpenoid backbone biosynthesis: 2, 2
- Mannitol Metabolism: 2, 0
- Sugar Metabolism: 2, 1
- Biomass and maintenance functions: 2, 4
- Gluconeogenesis: 2, 2
- Respiration: 2, 2
- Aromatic Compounds Degradation, B Ketoadipate pathway: 1, 1
- Nucleotides: 1, 1
- Coenzymes and prosthetic groups: 1, 0
- IMP Biosynthesis: 1, 2
- Stickland Reaction: 1, 0
- Redox Metabolism: 1, 1
- Ubiquinone Biosynthesis: 1, 1
- Urea cycle/amino group metabolism: 1, 1
- Other Amino Acid Metabolism: 1, 1
- Secondary transporters: 1, 0
- Fatty Acid Metabolism: 1, 1
- Lysine biosynthesis: 1, 1
- Methane metabolism: 1, 5
- Glyoxylate Metabolism: 1, 1
- Glutathione metabolism: 1, 3
- Butanoate metabolism: 1, 1
- Citrate cycle (TCA cycle): 1, 1
- Channel-type facilitator: 1, 4
- Fructose and mannose metabolism: 1, 1
- Polyprenyl Metabolism: 1, 1
- Inositol phosphate metabolism: 1, 1
- Propanoate metabolism: 1, 1
- Energy Metabolism: 1, 1
- Other: 1, 0
- Amino Acid Metabolism: 1, 1
- Aromatic Acid Breakdown: 1, 1
- Vitamin B6 metabolism: 1, 2
- Alternate Carbon source: 1, 0
- Glyoxylate and dicarboxylate metabolism: 1, 0
- SUC transport: 1, 0
- Phosphate and sulfur: 1, 1
- Lipopolysaccharide biosynthesis: 1, 0
- Cofactor and Prosthetic Group Metabolism: 1, 4
- Tryptophan metabolism: 1, 2
- Nucleotides and nucleic acids: 1, 0

Biomass reaction Biomass reaction: 0.000215957 10-Formyltetrahydrofolate + 0.497466 L-Alanine + 0.000215957 S-Adenosyl-L-methionine + 0.286451 L-Arginine + 0.233442 L-Asparagine + 0.233442 L-Aspartate + 52.4155 ATP + 0.00504062 Calcium + 0.00504062 Chloride + 0.000557809 Coenzyme A + 9.68419e-05 Co2+ + 0.129292 CTP + 0.000686609 Cu2+ + 0.0886878 L-Cysteine + 0.0253397 DATP + 0.0261638 DCTP + 0.0261638 DGTP + 0.0253397 DTTP + 0.000215957 Flavin adenine dinucleotide oxidized + 0.00650293 Fe2+ + 0.00756142 Fe3+ + 0.254849 L-Glutamine + 0.254849 L-Glutamate + 0.59329 Glycine + 0.208303 GTP + 47.0666 H2O + 0.0917461 L-Histidine + 0.281354 L-Isoleucine + 0.189029 Potassium + 0.436303 L-Leucine + 0.332324 L-Lysine + 0.148832 L-Methionine + 0.00840103 Magnesium + 0.000215957 5,10-Methylenetetrahydrofolate + 0.000669178 Mn2+ + 9.68419e-05 Menaquinol 8 + 0.00177318 Nicotinamide adenine dinucleotide + 0.000432883 Nicotinamide adenine dinucleotide phosphate + 0.179414 L-Phenylalanine + 0.214074 L-Proline + 0.000215957 Pyridoxal 5'-phosphate + 0.000215957 Riboflavin + 0.208977 L-Serine + 0.004201 Sulfate + 0.000215957 5,6,7,8-Tetrahydrofolate + 0.000215957 Thiamine diphosphate + 0.245675 L-Threonine + 0.0550478 L-Tryptophan + 0.133541 L-Tyrosine + 0.0968419 Undecaprenyl-diphospho-N-acetylmuramoyl-(N-acetylglucosamine)-L-ala-D-glu-meso-2,6-diaminopimeloyl-D-ala-D-ala + 0.139553 UTP + 0.409798 L-Valine + 0.000330231 Zinc => 52.2462 ADP + 52.2462 H+ + 52.242 Phosphate + 0.749462 Diphosphate